Pathway: Bacterial secretion system - Rhodoferax sp. AJA081-3
KEGG pathway rhoa03070
Organism: Rhodoferax sp. AJA081-3 (Prokaryotes > Bacteria > Betaproteobacteria > Rhodoferax)
Genes are placed on KEGG's reference pathway by orthology. The organism may not use every step.
Class: Environmental Information Processing > Membrane transport

[Genes]
HZ993_13210: TolC family protein [K12340]
HZ993_22120: TolC family outer membrane protein [K12340]
HZ993_10885: HlyD family type I secretion periplasmic adaptor subunit [K11003]
HZ993_10890: peptidase domain-containing ABC transporter [K11004]
gspD (HZ993_12180): type II secretion system secretin GspD [K02453]
gspD (HZ993_16375): type II secretion system secretin GspD [K02453]
HZ993_16420: general secretion pathway protein C [K02452]
HZ993_12225: type II secretion system F family protein [K02455]
gspF (HZ993_16350): type II secretion system inner membrane protein GspF [K02455]
gspG (HZ993_12220): type II secretion system major pseudopilin GspG [K02456]
gspG (HZ993_16415): type II secretion system major pseudopilin GspG [K02456]
HZ993_12215: GspH/FimT family pseudopilin [K02457]
HZ993_16410: prepilin-type N-terminal cleavage/methylation domain-containing protein [K02457]
HZ993_12210: general secretion pathway protein GspI [K02458]
gspI (HZ993_16405): type II secretion system minor pseudopilin GspI [K02458]
HZ993_12205: hypothetical protein [K02459]
HZ993_16400: prepilin-type N-terminal cleavage/methylation domain-containing protein [K02459]
HZ993_12200: general secretion pathway protein GspK [K02460]
gspK (HZ993_16395): type II secretion system minor pseudopilin GspK [K02460]
HZ993_12195: PilN domain-containing protein [K02461]
HZ993_16390: general secretion pathway protein GspL [K02461]
HZ993_12190: hypothetical protein [K02462]
HZ993_16385: type II secretion system protein M [K02462]
gspE (HZ993_12230): type II secretion system ATPase GspE [K02454; EC 7.4.2.8]
tadA (HZ993_16370): Flp pilus assembly complex ATPase component TadA [K02454; EC 7.4.2.8]
tadA (HZ993_23160): Flp pilus assembly complex ATPase component TadA [K02454; EC 7.4.2.8]
secD (HZ993_15890): protein translocase subunit SecD [K03072]
secF (HZ993_15895): protein translocase subunit SecF [K03074]
secE (HZ993_11355): preprotein translocase subunit SecE [K03073]
secG (HZ993_00040): preprotein translocase subunit SecG [K03075]
secY (HZ993_17410): preprotein translocase subunit SecY [K03076]
yajC (HZ993_15885): preprotein translocase subunit YajC [K03210]
yidC (HZ993_14795): membrane protein insertase YidC [K03217]
secA (HZ993_21045): preprotein translocase subunit SecA [K03070; EC 7.4.2.8]
ftsY (HZ993_09440): signal recognition particle-docking protein FtsY [K03110]
secB (HZ993_21350): protein-export chaperone SecB [K03071]
ffh (HZ993_19245): signal recognition particle protein [K03106; EC 3.6.5.4]
tatA (HZ993_20965): Sec-independent protein translocase subunit TatA [K03116]
tatB (HZ993_20970): Sec-independent protein translocase subunit TatB [K03117]
tatC (HZ993_20975): twin-arginine translocase subunit TatC [K03118]
